Organism: Saccharomyces cerevisiae S288C
Source: YMDB

Proteins
Probable 1-acyl-sn-glycerol-3-phosphate acyltransferase (SLC1, YDL052C, P33333); Glycerol-3-phosphate O-acyltransferase 1 (GPT1, YBL011W, P32784); Glycerol-3-phosphate O-acyltransferase 2 (GPT2, YKR067W, P36148); Lysophospholipid acyltransferase (ALE1, YOR175C, Q08548); CDP-diacylglycerol--glycerol-3-phosphate 3-phosphatidyltransferase (PGS1, YCL004W, P25578); Phosphatidate cytidylyltransferase (CDS1, YBR029C, P38221); Cardiolipin synthase (CRD1, YDL142C, Q07560); Lipase 5 (TGL5, YOR081C, Q12043); Lipase 4 (TGL4, YKR089C, P36165); Phosphatidylglycerophosphatase GEP4, mitochondrial (GEP4, YHR100C, P38812); Taz1p (N1NWI7); Cld1p (N1P9W4); Mitochondrial distribution and morphology protein 35 (MDM35, YKL053C-A, O60200); Mitochondrial distribution and morphology protein 10 (MDM10, YAL010C, P18409); Maintenance of mitochondrial morphology protein 1 (MMM1, YLL006W, P41800); Mitochondrial distribution and morphology protein 34 (MDM34, YGL219C, P53083); Phosphatidate cytidylyltransferase, mitochondrial (TAM41, YGR046W, P53230); Protein UPS1, mitochondrial (UPS1, YLR193C, Q05776); Lysophosphatidic acid:oleoyl-CoA acyltransferase 1 (LOA1, YPR139C, Q06508); Mitochondrial distribution and morphology protein 12 (MDM12, YOL009C, Q92328)

Metabolites
Coenzyme A; Glycerol 3-phosphate; Pyrophosphate; LPA(16:0/0:0); Cytidine triphosphate; Palmityl-CoA; Dihydroxyacetone phosphate; Cytidine monophosphate; NADPH; NADP; hexadec-2-enoyl-CoA; palmitoyl-CoA; hydron; water; phosphate; PA(16:0/16:1(9Z)); CL(10:0/14:0/14:0/26:0); 1-MLCL(0:0/14:0/14:0/26:0); 2-MLCL(14:0/14:0/26:0/0:0); CDP-DG(10:0/14:0); CDP-DG(14:0/26:0); PA(10:0/14:0); PGP(16:0/16:0); PG(16:0/16:0); Glycerone phosphate

Reactions of these enzymes among the pathway's metabolites
1. PA(10:0/14:0) + Hydrogen Ion + Cytidine triphosphate => Pyrophosphate + CDP-DG(10:0/14:0); enzyme: Phosphatidate cytidylyltransferase (CDS1), Phosphatidate cytidylyltransferase, mitochondrial (TAM41)
2. CDP-DG(10:0/14:0) + Glycerol 3-phosphate => PGP(16:0/16:0) + Hydrogen Ion + Cytidine monophosphate; enzyme: CDP-diacylglycerol--glycerol-3-phosphate 3-phosphatidyltransferase (PGS1)
3. PGP(16:0/16:0) + water => phosphate + PG(16:0/16:0); enzyme: Phosphatidylglycerophosphatase GEP4, mitochondrial (GEP4)
4. PG(16:0/16:0) + CDP-DG(14:0/26:0) => Cytidine monophosphate + Hydrogen Ion + CL(10:0/14:0/14:0/26:0); enzyme: Cardiolipin synthase (CRD1)
5. CL(10:0/14:0/14:0/26:0) => 1-MLCL(0:0/14:0/14:0/26:0); enzyme: Cld1p (N1P9W4)
6. 2-MLCL(14:0/14:0/26:0/0:0) => CL(10:0/14:0/14:0/26:0); enzyme: Taz1p (N1NWI7)

Pathway: Cardiolipin Biosynthesis CL(10:0/14:0/14:0/26:0) (PW004022)